Acetobacter_aceti_SEED_model (sandialabs/RetSynth): Amino sugar and nucleotide sugar metabolism
Organism: Acetobacter aceti
6 reactions.
The model file names no subsystems; reactions are grouped by the subsystem or pathway that their identifiers have in BiGG, VMH, KEGG or MetaCyc, so a group may be only a fragment of its pathway.

- H+ + Phosphate + Neu5Ac → H2O + N-Acetyl-D-mannosamine + Phosphoenolpyruvate in the cytosol_0. N-Acetylneuraminate pyruvate-lyase (pyruvate-phosphorylating) (EC 2.5.1.56), encoded by unknown gene.
- Phosphoenolpyruvate + UDP-N-acetylglucosamine → UDP-N-acetylglucosamine enolpyruvate + H+ + Phosphate in the cytosol_0. Phosphoenolpyruvate:UDP-N-acetyl-D-glucosamine (EC 2.5.1.7), encoded by unknown gene.
- UDP-N-acetylglucosamine enolpyruvate + H+ + NADPH → UDP-MurNAc + NADP in the cytosol_0. UDP-N-acetylmuramate:NADP+ oxidoreductase (EC 1.1.1.158), encoded by unknown gene.
- UDP + N-Acetyl-D-mannosamine → H2O + UDP-N-acetyl-D-mannosamine in the cytosol_0. rxn01953 (EC 5.1.3.14), encoded by unknown gene.
- UDP + N-Acetyl-D-mannosamine → H2O + UDP-N-acetylglucosamine in the cytosol_0. UDP-N-acetyl-D-glucosamine 2-epimerase (EC 5.1.3.14), encoded by unknown gene.
- UDP-N-acetylglucosamine → UDP-N-acetyl-D-galactosamine in the cytosol_0. UDP-N-acetyl-D-glucosamine 4-epimerase (EC 5.1.3.7), encoded by unknown gene.